A KEGG organism pathway
Organism: Streptomyces huangiella (Prokaryotes > Bacteria > Actinomycetota > Streptomyces)
Projected from a reference pathway through KEGG orthologs, so not all of it need apply to this organism.
Only part of this genome's gene assignments is listed here.

Reaction sequence 1 (genes listed for only part of it)
1. Pyruvate => (S)-2-Acetolactate. (S)-2-Acetolactate + CO2 <=> 2 Pyruvate (R00226, EC 2.2.1.6). Catalysed by acetolactate synthase I/II/III large subunit: ABVG11_11760; acetolactate synthase I/III small subunit: ilvN (ABVG11_11755).
2. (S)-2-Acetolactate <=> 3-Hydroxy-3-methyl-2-oxobutanoic acid (R05071, EC 1.1.1.86). Catalysed by ketol-acid reductoisomerase: ilvC (ABVG11_11750).
3. 3-Hydroxy-3-methyl-2-oxobutanoic acid => (R)-2,3-Dihydroxy-3-methylbutanoate. (R)-2,3-Dihydroxy-3-methylbutanoate + NADP+ <=> 3-Hydroxy-3-methyl-2-oxobutanoic acid + NADPH + H+ (R04440, EC 1.1.1.86). Catalysed by ketol-acid reductoisomerase: ilvC.
* Alternative to steps 2-3: (S)-2-Acetolactate => (R)-2,3-Dihydroxy-3-methylbutanoate. (R)-2,3-Dihydroxy-3-methylbutanoate + NADP+ <=> (S)-2-Acetolactate + NADPH + H+ (R04439, EC 1.1.1.86). Catalysed by ketol-acid reductoisomerase: ilvC.
4. (R)-2,3-Dihydroxy-3-methylbutanoate => 3-Methyl-2-oxobutanoic acid. (R)-2,3-Dihydroxy-3-methylbutanoate <=> 3-Methyl-2-oxobutanoic acid + H2O (R04441, EC 4.2.1.9). Catalysed by dihydroxy-acid dehydratase: ilvD (ABVG11_16905).
5. 3-Methyl-2-oxobutanoic acid <=> L-Valine. Reaction R01214.
6. New starting compound: 2-Oxobutanoate => (S)-2-Aceto-2-hydroxybutanoate. Pyruvate + 2-Oxobutanoate <=> (S)-2-Aceto-2-hydroxybutanoate + CO2 (R08648, EC 2.2.1.6). Catalysed by acetolactate synthase I/II/III large subunit: ABVG11_11760; acetolactate synthase I/III small subunit: ilvN.
7. (S)-2-Aceto-2-hydroxybutanoate <=> (R)-3-Hydroxy-3-methyl-2-oxopentanoate (R05069, EC 1.1.1.86). Catalysed by ketol-acid reductoisomerase: ilvC.
8. (R)-3-Hydroxy-3-methyl-2-oxopentanoate => (R)-2,3-Dihydroxy-3-methylpentanoate. (R)-2,3-Dihydroxy-3-methylpentanoate + NADP+ <=> (R)-3-Hydroxy-3-methyl-2-oxopentanoate + NADPH + H+ (R05068, EC 1.1.1.86). Catalysed by ketol-acid reductoisomerase: ilvC.
9. (R)-2,3-Dihydroxy-3-methylpentanoate => (S)-3-Methyl-2-oxopentanoic acid. (R)-2,3-Dihydroxy-3-methylpentanoate <=> (S)-3-Methyl-2-oxopentanoic acid + H2O (R05070, EC 4.2.1.9). Catalysed by dihydroxy-acid dehydratase: ilvD.
10. (S)-3-Methyl-2-oxopentanoic acid <=> L-Isoleucine. Reaction R02199.

Reaction sequence 2 (genes listed for only part of it)
1. Oxaloacetate + Acetyl-CoA => Citrate. Reaction R00351.
2. Citrate => Isocitrate. Reaction R01325 then R01900 or R01324.
3. Isocitrate => 2-Oxoglutarate. Isocitrate + NADP+ <=> Oxalosuccinate + NADPH + H+ (R01899, EC 1.1.1.42). Catalysed by isocitrate dehydrogenase: ABVG11_07890. Then: Oxalosuccinate <=> 2-Oxoglutarate + CO2 (R00268, EC 1.1.1.42). Catalysed by isocitrate dehydrogenase: ABVG11_07890. Alternatively: Isocitrate + NADP+ <=> 2-Oxoglutarate + CO2 + NADPH + H+ (R00267, EC 1.1.1.42). Catalysed by isocitrate dehydrogenase: ABVG11_07890.

Reaction sequence 3 (genes listed for only part of it)
1. 3-Methyl-2-oxobutanoic acid + Acetyl-CoA => alpha-Isopropylmalate. alpha-Isopropylmalate + CoA <=> Acetyl-CoA + 3-Methyl-2-oxobutanoic acid + H2O (R01213, EC 2.3.3.13). Catalysed by 2-isopropylmalate synthase: cimA (ABVG11_11690), leuA (ABVG11_25420).
2. alpha-Isopropylmalate => (2R,3S)-3-Isopropylmalate. alpha-Isopropylmalate <=> 2-Isopropylmaleate + H2O (R03968, EC 4.2.1.33). Catalysed by 3-isopropylmalate/(R)-2-methylmalate dehydratase large subunit: leuC (ABVG11_11575); 3-isopropylmalate/(R)-2-methylmalate dehydratase small subunit: leuD (ABVG11_11570). Then: (2R,3S)-3-Isopropylmalate <=> 2-Isopropylmaleate + H2O (R04001, EC 4.2.1.33). Catalysed by 3-isopropylmalate/(R)-2-methylmalate dehydratase large subunit: leuC; 3-isopropylmalate/(R)-2-methylmalate dehydratase small subunit: leuD.
3. (2R,3S)-3-Isopropylmalate => 4-Methyl-2-oxopentanoate. Reaction R04426 then R01652.

Further reactions
* N-Acetyl-L-glutamate => N-Acetyl-L-glutamate 5-phosphate. ATP + N-Acetyl-L-glutamate <=> ADP + N-Acetyl-L-glutamate 5-phosphate (R02649, EC 2.7.2.8). Catalysed by acetylglutamate kinase: argB (ABVG11_07835).
* N-Acetyl-L-glutamate 5-phosphate => N-Acetyl-L-glutamate 5-semialdehyde. N-Acetyl-L-glutamate 5-semialdehyde + Orthophosphate + NADP+ <=> N-Acetyl-L-glutamate 5-phosphate + NADPH + H+ (R03443, EC 1.2.1.38). Catalysed by N-acetyl-gamma-glutamyl-phosphate reductase: argC (ABVG11_07845).
* (R)-2-Methylmalate => 2-Methylmaleate. (R)-2-Methylmalate <=> 2-Methylmaleate + H2O (R03896, EC 4.2.1.35). Catalysed by 3-isopropylmalate/(R)-2-methylmalate dehydratase large subunit: leuC; 3-isopropylmalate/(R)-2-methylmalate dehydratase small subunit: leuD.
* 2-Methylmaleate => D-erythro-3-Methylmalate. 2-Methylmaleate + H2O <=> D-erythro-3-Methylmalate (R03898, EC 4.2.1.35). Catalysed by 3-isopropylmalate/(R)-2-methylmalate dehydratase large subunit: leuC; 3-isopropylmalate/(R)-2-methylmalate dehydratase small subunit: leuD.
* 2-Oxoglutarate <=> L-Glutamate. L-Alanine + 2-Oxoglutarate <=> Pyruvate + L-Glutamate (R00258, EC 2.6.1.2). Catalysed by alanine-synthesizing transaminase: ABVG11_14265.
* 2-Oxoglutarate => Succinyl-CoA. 2 Reduced ferredoxin + Succinyl-CoA + CO2 + 2 H+ <=> 2 Oxidized ferredoxin + 2-Oxoglutarate + CoA (R01197, EC 1.2.7.11, 1.2.7.3). Catalysed by 2-oxoglutarate/2-oxoacid ferredoxin oxidoreductase subunit beta: ABVG11_16400.
* Pyruvate => Acetyl-CoA. Pyruvate + CoA + NAD+ <=> Acetyl-CoA + CO2 + NADH + H+ (R00209, EC 1.2.1.104). Catalysed by pyruvate dehydrogenase E2 component (dihydrolipoyllysine-residue acetyltransferase): sucB (ABVG11_27310).
* Pyruvate => Acetyl-CoA. 2 Reduced ferredoxin + Acetyl-CoA + CO2 + 2 H+ <=> 2 Oxidized ferredoxin + Pyruvate + CoA (R01196, EC 1.2.7.11). Catalysed by 2-oxoglutarate/2-oxoacid ferredoxin oxidoreductase subunit beta: ABVG11_16400.
* 3-Methyl-2-oxobutanoic acid => 2-Methylpropanoyl-CoA. 3-Methyl-2-oxobutanoic acid + CoA + NAD+ <=> 2-Methylpropanoyl-CoA + CO2 + NADH + H+ (R01210, EC 1.2.1.25). Catalysed by 2-oxoisovalerate dehydrogenase E1 component subunit alpha: pdhA (ABVG11_18400), pdhA (ABVG11_18465).
* (S)-3-Methyl-2-oxopentanoic acid => (S)-2-Methylbutanoyl-CoA. (S)-3-Methyl-2-oxopentanoic acid + CoA + NAD+ <=> (S)-2-Methylbutanoyl-CoA + CO2 + NADH + H+ (R03171, EC 1.2.1.25). Catalysed by 2-oxoisovalerate dehydrogenase E1 component subunit alpha: pdhA.
* alpha-Isopropylmalate => (2R,3S)-3-Isopropylmalate. (2R,3S)-3-Isopropylmalate <=> alpha-Isopropylmalate (R10170, EC 4.2.1.33). Catalysed by 3-isopropylmalate/(R)-2-methylmalate dehydratase large subunit: leuC; 3-isopropylmalate/(R)-2-methylmalate dehydratase small subunit: leuD.
* 4-Methyl-2-oxopentanoate => 3-Methylbutanoyl-CoA. 4-Methyl-2-oxopentanoate + CoA + NAD+ <=> 3-Methylbutanoyl-CoA + CO2 + NADH + H+ (R01651, EC 1.2.1.25). Catalysed by 2-oxoisovalerate dehydrogenase E1 component subunit alpha: pdhA.
* 2-(2'-Methylthio)ethylmalic acid <=> 3-(2'-Methylthio)ethylmalic acid (R08620, EC 4.2.1.170). Catalysed by 3-isopropylmalate/(R)-2-methylmalate dehydratase large subunit: leuC.
* 2-(3'-Methylthio)propylmalic acid <=> 3-(3'-Methylthio)propylmalic acid (R08624, EC 4.2.1.170). Catalysed by 3-isopropylmalate/(R)-2-methylmalate dehydratase large subunit: leuC.
* 2-(4'-Methylthio)butylmalic acid <=> 3-(4'-Methylthio)butylmalic acid (R08628, EC 4.2.1.170). Catalysed by 3-isopropylmalate/(R)-2-methylmalate dehydratase large subunit: leuC.
* 2-(5'-Methylthio)pentylmalic acid <=> 3-(5'-Methylthio)pentylmalic acid (R08634, EC 4.2.1.170). Catalysed by 3-isopropylmalate/(R)-2-methylmalate dehydratase large subunit: leuC.
* 2-(6'-Methylthio)hexylmalic acid <=> 3-(6'-Methylthio)hexylmalic acid (R08641, EC 4.2.1.170). Catalysed by 3-isopropylmalate/(R)-2-methylmalate dehydratase large subunit: leuC.
* 2-(7'-Methylthio)heptylmalic acid <=> 3-(7'-Methylthio)heptylmalic acid (R08645, EC 4.2.1.170). Catalysed by 3-isopropylmalate/(R)-2-methylmalate dehydratase large subunit: leuC.

This pathway is 2-Oxocarboxylic acid metabolism - Streptomyces huangiella.
KEGG pathway shug01210
Class: Pathway map

Modules complete in this genome
* Valine/isoleucine biosynthesis, pyruvate => valine / 2-oxobutanoate => isoleucine (M00019)
* Ectoine biosynthesis, aspartate => ectoine (M00033)
* Citrate cycle, first carbon oxidation, oxaloacetate => 2-oxoglutarate (M00010)
* Citrate cycle, second carbon oxidation, 2-oxoglutarate => oxaloacetate (M00011)
* Leucine biosynthesis, 2-oxoisovalerate => 2-oxoisocaproate (M00432)
